AGORA2 Escherichia coli P0305260 13: Purine catabolism
Organism: Escherichia coli P0305260 13
14 reactions and 16 genes.

1. 5aizc decarboxylase, EC 4.1.1.21
   5-amino-1-(5-phospho-D-ribosyl)imidazole-4-carboxylate + proton => 5-amino-1-(5-phospho-D-ribosyl)imidazole + Carbon dioxide  (cytosol)
   Genes: (ECP030526013_RS02860 and ECP030526013_RS02855) or ECP030526013_RS02855 or ECP030526013_RS02860

2. Adenosine Deaminase, EC 3.5.4.4
   Adenosine + Water + proton => Inosine + Ammonium  (cytosol)
   Genes: ECP030526013_RS08870

3. Purine-Nucleoside Phosphorylase (Inosine), EC 2.4.2.1, 2.4.2.15
   Inosine + hydrogenphosphate <=> Hypoxanthine + alpha-D-Ribose 1-phosphate  (cytosol)
   Genes: ECP030526013_RS23690 or ECP030526013_RS13170

4. Purine-Nucleoside Phosphorylase (Deoxyinosine), EC 2.4.2.1, 2.4.2.4
   Deoxyinosine + hydrogenphosphate <=> 2-Deoxy-D-ribose 1-phosphate + Hypoxanthine  (cytosol)
   Genes: ECP030526013_RS23690 or ECP030526013_RS13170

5. Purine-Nucleoside Phosphorylase (Deoxyadenosine), EC 2.4.2.1
   2-deoxyadenosine + hydrogenphosphate <=> 2-Deoxy-D-ribose 1-phosphate + Adenine  (cytosol)
   Genes: ECP030526013_RS23690 or ECP030526013_RS13170

6. Purine-Nucleoside Phosphorylase (Deoxyguanosine), EC 2.4.2.1, 2.4.2.4
   Deoxyguanosine + hydrogenphosphate <=> 2-Deoxy-D-ribose 1-phosphate + Guanine  (cytosol)
   Genes: ECP030526013_RS23690 or ECP030526013_RS13170

7. Purine-Nucleoside Phosphorylase (Guanosine), EC 2.4.2.1, 2.4.2.15
   Guanosine + hydrogenphosphate <=> Guanine + alpha-D-Ribose 1-phosphate  (cytosol)
   Genes: ECP030526013_RS23690 or ECP030526013_RS13170

8. adenosine hydrolase, EC 3.2.2.8
   Adenosine + Water => Adenine + D-ribose  (cytosol)
   Genes: ECP030526013_RS00075 or ECP030526013_RS11915

9. allantoinase, EC 3.5.2.5
   Allantoin + Water => allantoate + proton  (cytosol)
   Genes: ECP030526013_RS02805

10. 5-Nucleotidase (IMP), EC 3.1.3.5, 3.1.3.99
   Water + IMP => Inosine + hydrogenphosphate  (cytosol)
   Genes: ECP030526013_RS02650

11. ureidoglycolate dehydrogenase, EC 1.1.1.154
   Nicotinamide adenine dinucleotide + (-)-Ureidoglycolate => proton + Nicotinamide adenine dinucleotide - reduced + Oxalureate  (cytosol)
   Genes: ECP030526013_RS02830

12. (S)-urdglyc[c]:nad[c]P+ oxidoreductase, EC 1.1.1.154
   Nicotinamide adenine dinucleotide phosphate + (-)-Ureidoglycolate <=> proton + Nicotinamide adenine dinucleotide phosphate - reduced + Oxalureate  (cytosol)
   Genes: ECP030526013_RS02830

13. Xanthine phosphoribosyltransferase, reversible, EC 2.4.2.22, 2.4.2.8
   Diphosphate + Xanthosine 5-phosphate <=> 5-Phospho-alpha-D-ribose 1-diphosphate + Xanthine  (cytosol)
   Genes: ECP030526013_RS00575 or ECP030526013_RS01485

14. Xanthine:NAD+ Oxidoreductase, EC 1.17.1.4
   Water + Nicotinamide adenine dinucleotide + Xanthine => proton + Nicotinamide adenine dinucleotide - reduced + Urate  (cytosol)
   Genes: ECP030526013_RS01665 or (ECP030526013_RS15475 and ECP030526013_RS15480 and ECP030526013_RS15470)

Genes: ECP030526013_RS02860, ECP030526013_RS02855, ECP030526013_RS08870, ECP030526013_RS00075, ECP030526013_RS11915, ECP030526013_RS02805, ECP030526013_RS02650, ECP030526013_RS23690, ECP030526013_RS13170, ECP030526013_RS02830, ECP030526013_RS00575, ECP030526013_RS01485, ECP030526013_RS01665, ECP030526013_RS15475, ECP030526013_RS15480, ECP030526013_RS15470